Channel-type facilitator in an organism or community that the file does not name
Subsystem of NL_bin_18_pep (JianfengLiu1/Biohydrogen_GEMs_iMeta), a genome-scale metabolic model of an organism or community that the file does not name. It holds 2 reactions and 3 genes.
The model file names no subsystems; reactions are grouped by the subsystem or pathway that their identifiers have in BiGG, VMH, KEGG or MetaCyc, so a group may be only a fragment of its pathway.

1. Cation Diffusion Facilitator (Cdf) Tcdb:2.A.4.2.3
   Zinc [extracellular space] → Zinc [cytosol]
   Genes: NL_bin_18_GM000104 or NL_bin_18_GM000296 or NL_bin_18_GM001107

Boundary reactions, cytosol, both ways: Nitrite.

Genes: NL_bin_18_GM000104, NL_bin_18_GM000296, NL_bin_18_GM001107